2702.101 (emmamglass/bacterialvaginosis_interactions): Valine, leucine and isoleucine degradation
Organism: Gardnerella vaginalis
4 reactions and 3 genes.
The model file names no subsystems; reactions are grouped by the subsystem or pathway that their identifiers have in BiGG, VMH, KEGG or MetaCyc, so a group may be only a fragment of its pathway.
Gene identifiers with a prefix, such as gvh:HMPREF9231_0841, appear to be sequence matches in KEGG and can belong to other species.

reaction | equation | compartment | EC | gene rule | PMID
rxn38055_c: Valine Transaminase | 2-Oxoglutarate + L-Valine <-> L-Glutamate + 3-Methyl-2-oxobutanoate | cytosol | 2.6.1.42, 2.6.1.6 | gvh:HMPREF9231_0841 | -
rxn38053_c: Isoleucine Transaminase | L-Isoleucine + 2-Oxoglutarate <-> 3MOP + L-Glutamate | cytosol | 2.6.1.42 | gvh:HMPREF9231_0841 | -
rxn38054_c: BRANCHED-CHAINAMINOTRANSFERLEU-RXN | L-Leucine + 2-Oxoglutarate <-> 4MOP + L-Glutamate | cytosol | 2.6.1.42, 2.6.1.6, 2.6.1.67 | gvh:HMPREF9231_0841 | -
rxn20619_c: Propionyl-Coa Carboxylase | Propionyl-CoA + ATP + H2CO3 -> D-methylmalonyl-CoA + ADP + Phosphate + H+ | cytosol | 6.4.1.3 | gva:HMPREF0424_1199 or gvh:HMPREF9231_0304 | -

Genes: gvh:HMPREF9231_0841, gva:HMPREF0424_1199, gvh:HMPREF9231_0304